Escherichia_41 (cgj-tang/MAMBO_MCMC_run): genome-scale metabolic model of an organism or community that the file does not name
File Escherichia_41.xml in the GitHub repository cgj-tang/MAMBO_MCMC_run.

The model has 1619 reactions, 1283 metabolites and 1153 genes. Metabolites by compartment: cytosol_0 1118, extracellular_0 165.
The model file names no subsystems; reactions are grouped by the subsystem or pathway that their identifiers have in BiGG, VMH, KEGG or MetaCyc, so a group may be only a fragment of its pathway.

Subsystems (reactions, genes):
- Reactions with no subsystem: 452, 260
- Transport: 209, 307
- Exchange and demand reactions: 168, 0
- Purine metabolism: 77, 60
- Pyrimidine metabolism: 65, 44
- Fatty acid biosynthesis: 32, 14
- Arginine and proline metabolism: 27, 27
- Porphyrin and chlorophyll metabolism: 25, 17
- Glycine, serine and threonine metabolism: 23, 29
- Glycolysis / Gluconeogenesis: 20, 35
- Lipopolysaccharide biosynthesis: 18, 16
- Phenylalanine metabolism: 18, 17
- Fatty acid elongation: 18, 5
- Phenylalanine, tyrosine and tryptophan biosynthesis: 18, 18
- Pentose and glucuronate interconversions: 17, 20
- Alanine, aspartate and glutamate metabolism: 17, 31
- Ubiquinone and other terpenoid-quinone biosynthesis: 17, 15
- Folate biosynthesis: 16, 14
- Pentose phosphate pathway: 16, 21
- Glyoxylate and dicarboxylate metabolism: 15, 27
- Nicotinate and nicotinamide metabolism: 15, 15
- Cysteine and methionine metabolism: 14, 13
- Fructose and mannose metabolism: 14, 14
- Pyruvate metabolism: 14, 23
- Amino sugar and nucleotide sugar metabolism: 13, 12
- Galactose metabolism: 13, 14
- Propanoate metabolism: 13, 17
- Vitamin B6 metabolism: 12, 10
- Pantothenate and CoA biosynthesis: 12, 10
- Terpenoid backbone biosynthesis: 12, 5
- Citrate cycle (TCA cycle): 11, 12
- Histidine metabolism: 11, 10
- Starch and sucrose metabolism: 11, 11
- Tyrosine metabolism: 10, 9
- Valine, leucine and isoleucine biosynthesis: 9, 6
- Lysine biosynthesis: 8, 7
- Valine, leucine and isoleucine degradation: 8, 6
- Glutathione metabolism: 8, 15
- Thiamine metabolism: 7, 6
- Glycerophospholipid metabolism: 7, 9
- One carbon pool by folate: 7, 6
- Riboflavin metabolism: 7, 4
- Streptomycin biosynthesis: 6, 5
- Peptidoglycan biosynthesis: 6, 4
- Ascorbate and aldarate metabolism: 6, 5
- Biotin metabolism: 5, 7
- Nitrogen metabolism: 5, 5
- Lysine degradation: 4, 4
- Fatty Acid Degradation: 4, 5
- Glycerolipid metabolism: 4, 11
- Taurine and hypotaurine metabolism: 3, 4
- D-Glutamine and D-glutamate metabolism: 3, 3
- Butanoate metabolism: 3, 6
- Methane metabolism: 3, 7
- superpathway of chorismate metabolism: 3, 4
- Sulfur metabolism: 3, 4
- L-carnitine degradation I: 2, 2
- Biosynthesis of siderophore group nonribosomal peptides: 2, 2
- D-Alanine metabolism: 2, 4
- Inositol phosphate metabolism: 2, 1
- beta-Alanine metabolism: 2, 2
- Carbon fixation in photosynthetic organisms: 2, 5
- long-chain fatty acid activation: 2, 4
- Butirosin and neomycin biosynthesis: 2, 2
- aerobic respiration I (cytochrome c): 2, 9
- glycerol-3-phosphate to cytochrome bo oxidase electron transfer: 2, 3
- Lipid A-core biosynthesis (E. coli K-12): 2, 2
- Naphthalene degradation: 1, 1
- Lipoic acid metabolism: 1, 2
- spermine and spermidine degradation I: 1, 1
- pentose phosphate pathway (oxidative branch) I: 1, 1
- S-adenosyl-L-methionine cycle I: 1, 1
- superoxide radicals degradation: 1, 3
- trehalose biosynthesis I: 1, 1
- Aminobenzoate degradation: 1, 1
- Selenocompound metabolism: 1, 1
- TCA cycle VII (acetate-producers): 1, 1
- glycerol degradation I: 1, 1
- superpathway of (Kdo)2-lipid A biosynthesis: 1, 1
- pyruvate fermentation to hexanol (engineered): 1, 1
- superpathway of phospholipid biosynthesis I (bacteria): 1, 3
- glycerol degradation V: 1, 3
- ATP biosynthesis: 1, 4
- sedoheptulose bisphosphate bypass: 1, 1
- superpathway of methylglyoxal degradation: 1, 2
- Synthesis and degradation of ketone bodies: 1, 1
- Cyanoamino acid metabolism: 1, 1
- Tryptophan metabolism: 1, 1
- pyruvate to cytochrome bo oxidase electron transfer: 1, 1
- superpathway of purine nucleotides de novo biosynthesis II: 1, 1
- L-lysine biosynthesis I: 1, 1
- superpathway of histidine, purine, and pyrimidine biosynthesis: 1, 1
- L-idonate degradation: 1, 1
- glucose and glucose-1-phosphate degradation: 1, 1
- 1,3-propanediol biosynthesis (engineered): 1, 1
- enterobacterial common antigen biosynthesis: 1, 1
- choline-O-sulfate degradation: 1, 1
- Carbon fixation pathways in prokaryotes: 1, 8
- (aminomethyl)phosphonate degradation: 1, 1
- aminopropanol phosphate biosynthesis II: 1, 0
- Tropane, piperidine and pyridine alkaloid biosynthesis: 1, 0
- L-leucine degradation I: 1, 0

Biomass reaction GramNegativeBiomass auto biomass: 35.5403 H2O + 40.1102 ATP + 0.00309647 NAD + 0.00309647 NADP + 0.00309647 CoA + 0.00309647 FAD + 0.00309647 Pyridoxal phosphate + 0.00309647 S-Adenosyl-L-methionine + 0.219088 L-Glutamate + 0.00309647 Heme + 0.00309647 Mn2+ + 0.50987 Glycine + 0.00309647 Zn2+ + 0.427934 L-Alanine + 0.135407 GTP + 0.285438 L-Lysine + 0.200831 L-Aspartate + 0.00309647 GSH + 0.00309647 Sulfate + 0.246697 L-Arginine + 0.0841036 CTP + 0.219088 L-Glutamine + 0.179456 L-Serine + 0.00309647 TPP + 0.00309647 Cu2+ + 0.127801 L-Methionine + 0.0908319 UTP + 0.00309647 Ca2+ + 0.0472019 L-Tryptophan + 0.154519 L-Phenylalanine + 0.120677 L-Tyrosine + 0.0761465 L-Cysteine + 0.00309647 Tetrahydrofolate + 0.00309647 Cl- + 0.375389 L-Leucine + 0.0158303 dATP + 0.00309647 Putrescine + 0.0792636 L-Histidine + 0.184355 L-Proline + 0.200831 L-Asparagine + 0.00309647 Co2+ + 0.352233 L-Valine + 0.211073 L-Threonine + 0.00309647 Calomide + 0.00309647 10-Formyltetrahydrofolate + 0.00309647 K+ + 0.00309647 Riboflavin + 0.0162108 dGTP + 0.00309647 Mg + 0.00309647 Spermidine + 0.241799 L-Isoleucine + 0.00309647 5-Methyltetrahydrofolate + 0.0162108 dCTP + 0.0158303 TTP + 0.00309647 Siroheme + 0.0250106 Bactoprenyl diphosphate + 0.00309647 Fe2+ + 0.00309647 fe3 + 0.00309647 ACP + 0.00309647 2-Demethylmenaquinone 8 + 0.0250106 core oligosaccharide lipid A + 0.00309647 Menaquinone 8 + 0.010648 phosphatidylethanolamine dioctadecanoyl + 0.010648 Phosphatidylglycerol dioctadecanoyl + 0.00309647 Ubiquinone-8 + 0.0250106 Peptidoglycan polymer (n subunits) + 0.010648 Diisoheptadecanoylphosphatidylethanolamine + 0.010648 Dianteisoheptadecanoylphosphatidylethanolamine + 0.010648 Diisoheptadecanoylphosphatidylglycerol + 0.010648 Dianteisoheptadecanoylphosphatidylglycerol + 0.010648 Stearoylcardiolipin (B. subtilis) + 0.010648 Isoheptadecanoylcardiolipin (B. subtilis) + 0.010648 Anteisoheptadecanoylcardiolipin (B. subtilis) + Protein biosynthesis + DNA replication + RNA transcription => 40 ADP + 39.9969 Phosphate + 0.4846 PPi + 40 H+ + 0.00309647 Dimethylbenzimidazole + 0.00309647 Cobinamide + Biomass + 0.00309647 apo-ACP + 0.0250106 Peptidoglycan polymer (n-1 subunits)